AGORA2 Staphylococcus epidermidis NIH051475: Citric acid cycle
Organism: Staphylococcus epidermidis NIH051475
20 reactions and 28 genes.

- Citrate <=> cis-Aconitate + H2O in the cytosol. aconitase (half-reaction A, Citrate hydro-lyase) (EC 4.2.1.3), encoded by unknown gene and (HMPREF1385_RS07995 or acnA). MetaNetX MNXR443.
- cis-Aconitate + H2O <=> Isocitrate in the cytosol. aconitase (half-reaction B, Isocitrate hydro-lyase) (EC 4.2.1.3), encoded by (acnA or HMPREF1385_RS07995) and unknown gene. MetaNetX MNXR30609.
- Isocitrate + NADP+ => 2-Oxoglutarate + CO2 + NADPH in the cytosol. Isocitrate Dehydrogenase (NADP) (EC 1.1.1.42), encoded by 1155130.3.1101_7.peg.
- 2-Oxoglutarate + H+ + Thiamine diphosphate => 3-Carboxy-1-hydroxypropyl-ThPP + CO2 in the cytosol. 2-oxoglutarate dehydrogenase (EC 1.2.4.2), encoded by 1155130.3.838_12.peg or 1155130.3.839_11.peg. MetaNetX MNXR70375.
- 3-Carboxy-1-hydroxypropyl-ThPP + lipoamide <=> S-Succinyldihydrolipoamide + Thiamine diphosphate in the cytosol. 3-Carboxy-1-hydroxypropyl-ThPP:lipoamide (EC 1.2.4.2), encoded by 1155130.3.838_12.peg or 1155130.3.839_11.peg. MetaNetX MNXR79613.
- Citrate + CoA + H+ <=> Acetyl-CoA + H2O + Oxaloacetate in the cytosol. Oxaloacetate synthase, reversible (EC 2.3.3.1, 2.3.3.3, 4.1.3.7), encoded by 1155130.3.1102.peg. MetaNetX MNXR1298.
- L-malate + NAD+ <=> H+ + NADH + Oxaloacetate in the cytosol. Malate Dehydrogenase (EC 1.1.1.299, 1.1.1.37), encoded by 1155130.3.180_38.peg. Rhea 21435; KEGG R00342; MetaNetX MNXR101439.
- ITP(3-) + Oxaloacetate => CO2 + IDP(3-) + Phosphoenolpyruvate in the cytosol. ITP oxaloacetate carboxy lyase adding ITP phosphoenolpyruvate forming, irreversible, encoded by WP_001830125.1 or HMPREF1385_RS08705.
- ATP + Oxaloacetate => ADP + CO2 + Phosphoenolpyruvate in the cytosol. phosphoenolpyruvate carboxykinase (EC 4.1.1.49), encoded by 1155130.3.1188_20.peg.
- FADH2 + Ubiquinone-8 <=> FAD + Ubiquinol-8 in the cytosol. succinate dehyrdogenase (EC 1.3.99.1), encoded by (HMPREF1385_RS08935 and (HMPREF1385_RS08940 or WP_002446213.1)) or HMPREF1385_RS08945. MetaNetX MNXR84240.
- Fumarate + Ubiquinol-8 => Ubiquinone-8 + Succinate in the cytosol. fumarate reductase (EC 1.3.99.1), no gene assigned.
- FAD + Succinate => FADH2 + Fumarate in the cytosol. succinate dehydrogenase, encoded by HMPREF1385_RS08945 and (HMPREF1385_RS08940 or WP_002446213.1) and HMPREF1385_RS08935.
- Fumarate + H2O <=> L-malate in the cytosol. Fumarase (EC 4.2.1.2), encoded by 1155130.3.1259_36.peg. Rhea 12463; KEGG R01082; MetaNetX MNXR99705.
- FAD + L-malate => FADH2 + Oxaloacetate in the cytosol. (S)-Malate:FAD oxidoreductase, irreversible, encoded by HMPREF1385_RS02635 or WP_002495319.1 or WP_002456641.1 or HMPREF1385_RS03025 or HMPREF1385_RS03555 or HMPREF1385_RS04535.
- L-malate + Ubiquinone-8 => Oxaloacetate + Ubiquinol-8 in the cytosol. Malate dehydrogenase (ubiquinone 8 as acceptor) (EC 1.1.5.4), encoded by 1155130.3.1447_40.peg or 1155130.3.1650_40.peg. MetaNetX MNXR69427.
- L-malate + Menaquinone 8 => Menaquinol 8 + Oxaloacetate in the cytosol. Malate dehydrogenase (menaquinone 8 as acceptor) (EC 1.1.5.4), encoded by 1155130.3.1447_40.peg or 1155130.3.1650_40.peg. MetaNetX MNXR26688.
- Ubiquinone-8 + Succinate => Fumarate + Ubiquinol-8 in the cytosol. succinate dehydrogenase (irreversible) (EC 1.3.5.2), encoded by 1155130.3.588_32.peg or 1155130.3.589_27.peg or 1155130.3.590_28.peg. MetaNetX MNXR69008.
- Menaquinone 8 + Succinate => Fumarate + Menaquinol 8 in the cytosol. succinate dehydrogenase (irreversible) (menaquinone8), encoded by 1155130.3.588_32.peg or 1155130.3.589_27.peg or 1155130.3.590_28.peg.
- ATP + CoA + Succinate <=> ADP + phosphate + Succinyl-CoA in the cytosol. succinyl-CoA synthetase (ADP-forming) (EC 6.2.1.5), encoded by 1155130.3.670_21.peg or 1155130.3.671_20.peg. MetaNetX MNXR4958.
- dihydrolipoamide + Succinyl-CoA => S-Succinyldihydrolipoamide + CoA in the cytosol. succinyl-CoA:enzyme N6-(dihydrolipoyl)lysine S-succinyltransferase, irreversible, encoded by 1155130.3.838_12.peg or 1155130.3.839_11.peg.

Genes: 1155130.3.838_12.peg, 1155130.3.839_11.peg, HMPREF1385_RS07995, acnA, 1155130.3.1259_36.peg, 1155130.3.1101_7.peg, HMPREF1385_RS02635, WP_002495319.1, WP_002456641.1, HMPREF1385_RS03025, HMPREF1385_RS03555, HMPREF1385_RS04535, 1155130.3.180_38.peg, 1155130.3.1447_40.peg, 1155130.3.1650_40.peg, WP_001830125.1, HMPREF1385_RS08705, 1155130.3.1102.peg, 1155130.3.1188_20.peg, HMPREF1385_RS08945, HMPREF1385_RS08940, WP_002446213.1, HMPREF1385_RS08935, 1155130.3.588_32.peg, 1155130.3.589_27.peg, 1155130.3.590_28.peg, 1155130.3.670_21.peg, 1155130.3.671_20.peg